# Cardiolipin Biosynthesis CL(i-13:0/a-15:0/i-17:0/a-21:0)[rac] (PW370559)

Organism: Homo sapiens
Category: Metabolic

## Summary
Cardiolipin (CL) is an important component of the inner mitochondrial membrane where it constitutes about 20% of the total lipid composition. It is essential for the optimal function of numerous enzymes that are involved in mitochondrial energy metabolism (Wikipedia). Cardiolipin biosynthesis occurs mainly in the mitochondria, but there also exists an alternative synthesis route for CDP-diacylglycerol that takes place in the endoplasmic reticulum. This second route may supplement this pathway. All membrane-localized enzymes are coloured dark green in the image. First, dihydroxyacetone phosphate (or glycerone phosphate) from glycolysis is used by the cytosolic enzyme glycerol-3-phosphate dehydrogenase [NAD(+)] to synthesize sn-glycerol 3-phosphate. Second, the mitochondrial outer membrane enzyme glycerol-3-phosphate acyltransferase esterifies an acyl-group to the sn-1 position of sn-glycerol 3-phosphate to form 1-acyl-sn-glycerol 3-phosphate (lysophosphatidic acid or LPA). Third, the enzyme 1-acyl-sn-glycerol-3-phosphate acyltransferase converts LPA into phosphatidic acid (PA or 1,2-diacyl-sn-glycerol 3-phosphate) by esterifying an acyl-group to the sn-2 position of the glycerol backbone. PA is then transferred to the inner mitochondrial membrane to continue cardiolipin synthesis. Fourth, magnesium-dependent phosphatidate cytidylyltransferase catalyzes the conversion of PA into CDP-diacylglycerol. Fifth, CDP-diacylglycerol--glycerol-3-phosphate 3-phosphatidyltransferase synthesizes phosphatidylglycerophosphate (PGP). Sixth, phosphatidylglycerophosphatase and protein-tyrosine phosphatase dephosphorylates PGP to form phosphatidylglycerol (PG). Last, cardiolipin synthase catalyzes the synthesis of cardiolipin by transferring a phosphatidyl group from a second CDP-diacylglycerol to PG. It requires a divalent metal cation cofactor.

## Reactions among these elements
1. Dihydroxyacetone phosphate + NADH => Glycerol 3-phosphate + NAD; catalyst: Glycerol-3-phosphate dehydrogenase [NAD(+)], cytoplasmic (GPD1)
2. Isotridecanoyl-CoA + Glycerol 3-phosphate => Coenzyme A + LysoPA(i-13:0/0:0); catalyst: Glycerol-3-phosphate acyltransferase (GPAM)
3. LysoPA(i-13:0/0:0) + Anteisopentadecanoyl-CoA => PA(i-13:0/a-15:0) + Coenzyme A; catalyst: 1-Acyl-sn-glycerol-3-phosphate acyltransferase epsilon (AGPAT5)
4. Cytidine triphosphate + PA(i-13:0/a-15:0) => Pyrophosphate + CDP-DG(i-13:0/a-15:0); catalyst: Phosphatidate cytidylyltransferase 2 (CDS2)
5. CDP-DG(i-13:0/a-15:0) + Glycerol 3-phosphate => PGP(i-13:0/a-15:0) + Cytidine monophosphate; catalyst: CDP-diacylglycerol--glycerol-3-phosphate 3-phosphatidyltransferase, mitochondrial (PGS1)

## Proteins
Glycerol-3-phosphate dehydrogenase [NAD(+)], cytoplasmic (GPD1, P21695); 1-Acyl-sn-glycerol-3-phosphate acyltransferase epsilon (AGPAT5, Q9NUQ2); Phosphatidate cytidylyltransferase 2 (CDS2, O95674); CDP-diacylglycerol--glycerol-3-phosphate 3-phosphatidyltransferase, mitochondrial (PGS1, Q32NB8); Phosphatidylglycerophosphatase and protein-tyrosine phosphatase 1 (PTPMT1, Q8WUK0); Cardiolipin synthase (CRLS1, Q9UJA2); Glycerol-3-phosphate acyltransferase

## Genes in the diagram
GPAM

## Metabolites
Anteisopentadecanoyl-CoA; CDP-DG(i-13:0/a-15:0); CDP-DG(i-17:0/a-21:0); Coenzyme A; Cytidine monophosphate; Cytidine triphosphate; Dihydroxyacetone phosphate; Glycerol 3-phosphate; Hydrogen Ion; Isotridecanoyl-CoA; LysoPA(i-13:0/0:0); NAD; NADH; PA(i-13:0/a-15:0); PG(16:0/16:0); PGP(i-13:0/a-15:0); Phosphate; Pyrophosphate; Water

## References
PMID 16678169, PMID 21173190, PMID 22409430, PMID 16460752